Phenylalanine, tyrosine and tryptophan biosynthesis in Ligilactobacillus salivarius cp400
Subsystem of Lactobacillus salivarius cp400 (Tjmoutinho/Lactobacillus), a genome-scale metabolic model of Ligilactobacillus salivarius cp400. It holds 3 reactions and 3 genes.
The model file names no subsystems; reactions are grouped by the subsystem or pathway that their identifiers have in BiGG, VMH, KEGG or MetaCyc, so a group may be only a fragment of its pathway.

1. Shikimate:NADP+ 3-oxidoreductase (rxn01740_c), EC 1.1.1.25, 1.1.1.282
   NADP + Shikimate ⇌ NADPH + H+ + 3-Dehydroshikimate  (cytosol)
   Genes: 1273133_._3_._peg_._143

2. L-arogenate:2-oxoglutarate aminotransferase (rxn01270_c), EC 2.6.1.57, 2.6.1.78
   Oxaloacetate + Pretyrosine ⇌ L-Aspartate + Prephenate  (cytosol)
   Genes: 1273133_._3_._peg_._555

3. 3-Dehydroquinate hydro-lyase (rxn02213_c), EC 4.2.1.10
   5-Dehydroquinate → H2O + 3-Dehydroshikimate  (cytosol)
   Genes: 1273133_._3_._peg_._142